# Fructose and mannose metabolism - Salmonella enterica subsp. enterica serovar Typhimurium SL1344
KEGG pathway sey00051
Organism: Salmonella enterica subsp. enterica serovar Typhimurium SL1344 (Prokaryotes > Bacteria > Enterobacteria > Salmonella)
Genes are placed on KEGG's reference pathway by orthology. The organism may not use every step.
Class: Metabolism > Carbohydrate metabolism

GDP-Man biosynthesis, Fru-6P => GDP-Man (module M01000, complete in this genome)
Step 1: D-Fructose 6-phosphate <=> D-Mannose 6-phosphate. D-Mannose 6-phosphate <=> D-Fructose 6-phosphate (R00772, EC 5.3.1.8). Catalysed by mannose-6-phosphate isomerase: manA (SL1344_1397).
Step 2: D-Mannose 6-phosphate <=> D-Mannose 1-phosphate (R01818, EC 5.4.2.8). Catalysed by phosphomannomutase: rfbK (SL1344_2060), cpsG (SL1344_2081).
Step 3: D-Mannose 1-phosphate => GDP-mannose. GTP + D-Mannose 1-phosphate <=> Diphosphate + GDP-mannose (R00885, EC 2.7.7.13). Catalysed by mannose-1-phosphate guanylyltransferase: cpsB2 (SL1344_2061), cpsB (SL1344_2082).

GDP-L-Fuc biosynthesis, GDP-Man => GDP-L-Fuc (module M01016, complete in this genome)
Step 1: GDP-mannose => GDP-4-dehydro-6-deoxy-D-mannose. GDP-mannose <=> GDP-4-dehydro-6-deoxy-D-mannose + H2O (R00888, EC 4.2.1.47). Catalysed by GDPmannose 4,6-dehydratase: gmd (SL1344_2086).
Step 2: GDP-4-dehydro-6-deoxy-D-mannose => GDP-L-fucose. GDP-L-fucose + NADP+ <=> GDP-4-dehydro-6-deoxy-D-mannose + NADPH + H+ (R05692, EC 1.1.1.271). Catalysed by GDP-L-fucose synthase: fcl (SL1344_2085).

Further reactions
D-Fructose => D-Fructose 6-phosphate. ATP + D-Fructose <=> ADP + D-Fructose 6-phosphate (R00760, EC 2.7.1.4). Catalysed by fructokinase: yajF (SL1344_0388).
D-Fructose 6-phosphate => D-Fructose 1,6-bisphosphate. ATP + D-Fructose 6-phosphate <=> ADP + D-Fructose 1,6-bisphosphate (R00756, EC 2.7.1.11). Catalysed by 6-phosphofructokinase 1: pfkA (SL1344_4011); 6-phosphofructokinase 2: pfkB (SL1344_1261).
D-Fructose 1,6-bisphosphate => D-Fructose 6-phosphate. D-Fructose 1,6-bisphosphate + H2O <=> D-Fructose 6-phosphate + Orthophosphate (R00762, EC 3.1.3.11). Catalysed by fructose-1,6-bisphosphatase II: glpX (SL1344_4034); fructose-1,6-bisphosphatase I: fbp (SL1344_4348).
D-Fructose 1,6-bisphosphate <=> D-Glyceraldehyde 3-phosphate. D-Fructose 1,6-bisphosphate <=> Glycerone phosphate + D-Glyceraldehyde 3-phosphate (R01068, EC 4.1.2.13). Catalysed by fructose-bisphosphate aldolase, class II: fba (SL1344_3044); fructose-bisphosphate aldolase, class I: fbaB (SL1344_2118).
D-Glyceraldehyde 3-phosphate <=> Glycerone phosphate (R01015, EC 5.3.1.1). Catalysed by triosephosphate isomerase (TIM): tpiA (SL1344_4030).
D-Fructose 1-phosphate <=> Glycerone phosphate + D-Glyceraldehyde (R02568, EC 4.1.2.13). Catalysed by fructose-bisphosphate aldolase, class II: fba; fructose-bisphosphate aldolase, class I: fbaB.
D-Fructose 1-phosphate => D-Fructose 1,6-bisphosphate. ATP + D-Fructose 1-phosphate <=> ADP + D-Fructose 1,6-bisphosphate (R13203, EC 2.7.1.56). Catalysed by 1-phosphofructokinase: fruK (SL1344_2182).
D-Fructose => D-Fructose 1-phosphate. Protein N(pi)-phospho-L-histidine + D-Fructose <=> Protein histidine + D-Fructose 1-phosphate (R03232, EC 2.7.1.202). Catalysed by fructose PTS system EIIBC or EIIC component: fruA (SL1344_2181), SL1344_3228, SL1344_3825.
D-Mannose => D-Mannose 6-phosphate. Protein N(pi)-phospho-L-histidine + D-Mannose <=> Protein histidine + D-Mannose 6-phosphate (R02630, EC 2.7.1.191). Catalysed by mannose PTS system EIIA component: SL1344_0565; mannose PTS system EIIAB component: SL1344_1759; mannose PTS system EIIC component: SL1344_1760; mannose PTS system EIID component: SL1344_1761.
2-(alpha-D-Mannosyl)-3-phosphoglycerate => 2-O-(alpha-D-Mannosyl)-D-glycerate. 2-(alpha-D-Mannosyl)-3-phosphoglycerate + H2O <=> 2-O-(alpha-D-Mannosyl)-D-glycerate + Orthophosphate (R05790, EC 3.1.3.70). Catalysed by mannosyl-3-phosphoglycerate phosphatase: mngB (SL1344_1914).
L-Rhamnose <=> L-Rhamnulose (R02437, EC 5.3.1.14). Catalysed by L-rhamnose isomerase: rhaA (SL1344_3995).
L-Rhamnulose => L-Rhamnulose 1-phosphate. ATP + L-Rhamnulose <=> ADP + L-Rhamnulose 1-phosphate (R03014, EC 2.7.1.5). Catalysed by rhamnulokinase: rhaB (SL1344_3996).
L-Rhamnulose 1-phosphate => (S)-Lactaldehyde + Glycerone phosphate. L-Rhamnulose 1-phosphate <=> Glycerone phosphate + (S)-Lactaldehyde (R02263, EC 4.1.2.19). Catalysed by rhamnulose-1-phosphate aldolase: rhaD (SL1344_3994).
L-Rhamnonate => 2-Dehydro-3-deoxy-L-rhamnonate. L-Rhamnonate <=> 2-Dehydro-3-deoxy-L-rhamnonate + H2O (R03774, EC 4.2.1.90). Catalysed by L-rhamnonate dehydratase: yfaW (SL1344_2260).
2-Dehydro-3-deoxy-L-rhamnonate => (S)-Lactaldehyde. 2-Dehydro-3-deoxy-L-rhamnonate <=> (S)-Lactaldehyde + Pyruvate (R02261, EC 4.1.2.53). Catalysed by 2-dehydro-3-deoxy-L-rhamnonate aldolase: SL1344_2258.
alpha-D-Glucose <=> D-Fructose (R00878, EC 5.3.1.5). Catalysed by xylose isomerase: xylA (SL1344_3626).
D-Sorbitol => Sorbitol 6-phosphate. Protein N(pi)-phospho-L-histidine + D-Sorbitol <=> Protein histidine + Sorbitol 6-phosphate (R05820, EC 2.7.1.198). Catalysed by glucitol/sorbitol PTS system EIIA component: SL1344_2735, slrB (SL1344_2814); glucitol/sorbitol PTS system EIIB component: SL1344_2736, srlE (SL1344_2813); glucitol/sorbitol PTS system EIIC component: SL1344_2734, srlA (SL1344_2812).
Sorbitol 6-phosphate <=> D-Fructose 6-phosphate. Sorbitol 6-phosphate + NAD+ <=> D-Fructose 6-phosphate + NADH + H+ (R07133, EC 1.1.1.140). Catalysed by sorbitol-6-phosphate 2-dehydrogenase: gutD (SL1344_2815).
L-Fucose <=> L-Fuculose (R03163, EC 5.3.1.25, 5.3.1.3). Catalysed by L-fucose/D-arabinose isomerase: fucI (SL1344_2956).
L-Fuculose => L-Fuculose 1-phosphate. ATP + L-Fuculose <=> ADP + L-Fuculose 1-phosphate (R03241, EC 2.7.1.51). Catalysed by L-fuculokinase: fucK (SL1344_2957).
L-Fuculose 1-phosphate => (S)-Lactaldehyde + Glycerone phosphate. L-Fuculose 1-phosphate <=> Glycerone phosphate + (S)-Lactaldehyde (R02262, EC 4.1.2.17). Catalysed by L-fuculose-phosphate aldolase: fucA (SL1344_2954).
D-Mannitol 1-phosphate <=> D-Fructose 6-phosphate. D-Mannitol 1-phosphate + NAD+ <=> D-Fructose 6-phosphate + NADH + H+ (R00758, EC 1.1.1.17). Catalysed by mannitol-1-phosphate 5-dehydrogenase: mtlD (SL1344_3651).
D-Mannitol 1-phosphate <=> Mannitol. D-Mannitol 1-phosphate + H2O <=> Mannitol + Orthophosphate (R02167, EC 3.1.3.22). Catalysed by mannitol-1-/sugar-/sorbitol-6-phosphatase: yfbT (SL1344_2303); mannitol-1-/sugar-/sorbitol-6-/2-deoxyglucose-6-phosphatase: yniC (SL1344_1257).
Mannitol => D-Mannitol 1-phosphate. Protein N(pi)-phospho-L-histidine + Mannitol <=> Protein histidine + D-Mannitol 1-phosphate (R02704, EC 2.7.1.197). Catalysed by mannitol PTS system EIICBA or EIICB component: mtlA (SL1344_3650).

Compounds on the reference map, across all species
D-Fructose 6-phosphate; D-Fructose; GDP-mannose; Glycerone phosphate; D-Glyceraldehyde 3-phosphate; D-Mannose; (S)-Lactate; L-Sorbose; alpha-D-Glucose; D-Mannose 6-phosphate; GDP-L-fucose; D-Fructose 1,6-bisphosphate; Mannitol; (S)-Lactaldehyde; Mannan; L-Rhamnose; D-Glyceraldehyde; D-Mannose 1-phosphate; D-Mannitol 1-phosphate; beta-D-Fructose 2,6-bisphosphate; D-Sorbitol; L-Rhamnulose; GDP-D-mannuronate; L-Fucose; D-Fructose 1-phosphate; Sorbitol 6-phosphate; L-Fuculose 1-phosphate; L-Rhamnulose 1-phosphate; GDP-4-dehydro-6-deoxy-D-mannose; Fructan; D-Allose; L-Fuconate; L-Fuculose; (Alginate)n; L-Rhamnonate; L-Rhamnofuranose; 1,4-beta-D-Mannan; Sorbose 1-phosphate; D-Allose 6-phosphate; GDP-6-deoxy-D-talose; L-Fucose 1-phosphate; L-Rhamnono-1,4-lactone; GDP-6-deoxy-D-mannose; beta-D-Fructose 2-phosphate; 2-Dehydro-3-deoxy-L-fuconate; 2-Dehydro-3-deoxy-L-rhamnonate; (beta-D-Mannuronate)n; Oligouronide with 4-deoxy-alpha-L-erythro-hex-4-enopyranuronosyl group; ADP-mannose; 2-(alpha-D-Mannosyl)-3-phosphoglycerate; 2-O-(alpha-D-Mannosyl)-D-glycerate; L-Fucono-1,5-lactone; D-Allulose 6-phosphate; 2,4-Diketo-3-deoxy-L-fuconate; beta-L-Fucopyranose

Modules complete in this genome
GDP-L-Fuc biosynthesis, GDP-Man => GDP-L-Fuc (M01016)
GDP-Man biosynthesis, Fru-6P => GDP-Man (M01000)

Related pathways
Glycolysis / Gluconeogenesis; Galactose metabolism; Ascorbate and aldarate metabolism; Amino sugar and nucleotide sugar metabolism; Pyruvate metabolism
